One subsystem of B_wexlerae (DriesClose/Validation-PaRMMoSaHN), a genome-scale metabolic model of an organism or community that the file does not name: 14 reactions and 5 genes.

1. acetyl-CoA:2-oxoglutarate C-acetyltransferase (thioester-hydrolysing, carboxymethyl forming), EC 2.3.3.14, 4.1.3.21
   H+ + CoA + Homocitrate <-> H2O + 2-Oxoglutarate + Acetyl-CoA  (cytosol)

2. N6-(L-1,3-Dicarboxypropyl)-L-lysine:NAD+ oxidoreductase (L-lysine-forming), EC 1.5.1.7
   H2O + NAD + Saccharopine <-> H+ + NADH + 2-Oxoglutarate + L-Lysine  (cytosol)
   Genes: KMAKEL_05940

3. L-2-Aminoadipate:2-oxoglutarate aminotransferase, EC 2.6.1.39
   2-Oxoglutarate + L-2-Aminoadipate <-> L-Glutamate + 2-Oxoadipate  (cytosol)
   Genes: KMAKEL_05580

4. N6-(L-1,3-Dicarboxypropyl)-L-lysine:NADP+ oxidoreductase, EC 1.5.1.10
   H2O + NADP + Saccharopine <-> H+ + L-Glutamate + NADPH + 2-Aminoadipate 6-semialdehyde  (cytosol)
   Genes: KMAKEL_05940

5. Isocitrate:NAD+ oxidoreductase (decarboxylating), EC 1.1.1.87, 1.1.1.286
   NAD + Isocitrate -> CO2 + NADH + 2-Oxoglutarate  (cytosol)
   Genes: KMAKEL_18085

6. (1R,2S)-1-hydroxybutane-1,2,4-tricarboxylate:NAD+ oxidoreductase (decarboxylating), EC 1.1.1.87, 1.1.1.286
   NAD + Homoisocitrate -> CO2 + NADH + 2-Oxoadipate  (cytosol)
   Genes: KMAKEL_18085

7. 2-Hydroxybutane-1,2,4-tricarboxylate hydro-lyase, EC 4.2.1.114
   Homocitrate <-> H2O + cis-Homoaconitate  (cytosol)
   Genes: KMAKEL_08245

8. Homoisocitrate hydro-lyase, EC 4.2.1.36
   Homoisocitrate <-> H2O + cis-Homoaconitate  (cytosol)
   Genes: KMAKEL_08235 or KMAKEL_08245

9. (R)-(homo)2citrate dehydratase, EC 4.2.1.114
   (R)-(homo)2citrate <-> H2O + cis-(homo)2aconitate  (cytosol)
   Genes: KMAKEL_08245

10. cis-(homo)2aconitate hydrolase, EC 4.2.1.114
   H2O + cis-(homo)2aconitate <-> (-)threo-iso(homo)2citrate  (cytosol)
   Genes: KMAKEL_08245

11. (R)-(homo)3citrate dehydratase, EC 4.2.1.114
   (R)-(homo)3citrate <-> H2O + cis-(homo)3aconitate  (cytosol)
   Genes: KMAKEL_08245

12. cis-(homo)3aconitate hydrolase, EC 4.2.1.114
   H2O + cis-(homo)3aconitate <-> (-)threo-iso(homo)3citrate  (cytosol)
   Genes: KMAKEL_08245

13. Isocitrate:NAD+ oxidoreductase (decarboxylating), EC 1.1.1.87, 1.1.1.286
   NAD + D-threo-Isocitric acid -> CO2 + NADH + 2-Oxoglutarate  (cytosol)
   Genes: KMAKEL_18085

14. Isocitrate:NAD+ oxidoreductase (decarboxylating), EC 1.1.1.87, 1.1.1.286
   NAD + D-erythro-Isocitric acid -> CO2 + NADH + 2-Oxoglutarate  (cytosol)
   Genes: KMAKEL_18085

Genes: KMAKEL_18085, KMAKEL_05940, KMAKEL_05580, KMAKEL_08245, KMAKEL_08235

Subsystem: L-lysine biosynthesis IV